AGORA2 Escherichia coli 2866750: Pentose and glucuronate interconversions
Organism: Escherichia coli 2866750
29 reactions and 48 genes.

1. 2-dehydro-3-deoxy-D-pentonate aldolase (2DDPENGAL)
   2-Dehydro-3-deoxy-L-pentonate ⇌ glycolaldehyde + Pyruvate  (cytosol)
   Genes: WP_001198699.1

2. 2-Dehydro-3-deoxy-D-fuconate glycolaldehyde (DHDOFGA)
   2-Dehydro-3-deoxy-D-fuconate ⇌ (R)-lactaldehyde + Pyruvate  (cytosol)
   Genes: WP_001198699.1

3. lacaldehyde reductase (R-propane-1,2-diol forming) (LCARR), EC 1.1.1.77
   H+ + (R)-lactaldehyde + NADH ⇌ (R)-propane-1,2-diol + NAD+  (cytosol)
   Genes: WP_000013588.1 or EC2866750_RS15460

4. arabinose-5-phosphate isomerase (A5PISO), EC 5.3.1.13
   D-ribulose 5-phosphate(2-) ⇌ D-Arabinose 5-phosphate  (cytosol)
   Genes: EC2866750_RS18545 or EC2866750_RS15775

5. ATP:D-arabinose 5-phosphotransferase (ARABDPT)
   D-Arabinose + ATP ⇌ ADP + D-Arabinose 5-phosphate + H+  (cytosol)
   Genes: EC2866750_RS21185

6. altronate hydrolase (ALTRH), EC 4.2.1.7
   D-Altronate → 2-Dehydro-3-deoxy-D-gluconate + H2O  (cytosol)
   Genes: EC2866750_RS17990

7. 2-dehydro-3-deoxygluconokinase (DDGLK), EC 2.7.1.178, 2.7.1.45
   2-Dehydro-3-deoxy-D-gluconate + ATP → 2-Dehydro-3-deoxy-D-gluconate 6-phosphate + ADP + H+  (cytosol)
   Genes: EC2866750_RS26350

8. 2-deoxy-D-gluconate 3-dehydrogenase (DGC3D2)
   2-Dehydro-3-deoxy-D-gluconate + NAD+ ⇌ 2,5-Diketo-3-deoxy-D-gluconate + H+ + NADH  (cytosol)
   Genes: EC2866750_RS15770 or WP_000603517.1

9. L-arabinose isomerase (ARAI), EC 5.3.1.4
   L-arabinose ⇌ L-Ribulose  (cytosol)
   Genes: (WP_000151734.1 or EC2866750_RS00300) or (WP_001170686.1 or EC2866750_RS10940 or EC2866750_RS08395)

10. 2-deoxy-D-gluconate 3-dehydrogenase (DOGDH)
   2-Deoxy-D-gluconate + NAD+ ⇌ 3-Dehydro-2-deoxy-D-gluconate + H+ + NADH  (cytosol)
   Genes: WP_000603517.1 or EC2866750_RS15770

11. D ribose aldose ketose isomerase (DRIBI)
   D-ribose ⇌ D-ribulose  (cytosol)
   Genes: EC2866750_RS06725

12. L-Galactono-1,4-lactone:oxygen 3-oxidoreductase (GLACOR)
   L-Galactono-1,4-lactone + O2 ⇌ L-ascorbate + Hydrogen peroxide + H+  (cytosol)
   Genes: WP_000853959.1

13. D-Galactono-1,4-lactone hydroxyacylhydrolase (GLHAH)
   gamma-D-Galactonolactone + H2O ⇌ D-Galactonate + H+  (cytosol)
   Genes: WP_000635545.1

14. ATP:D-galacturonate 1-phosphotransferase (GLRNTPT)
   ATP + D-Galacturonate ⇌ ADP + D-Galacturonate 1-phosphate  (cytosol)
   Genes: WP_001295424.1

15. glucuronate isomerase (D-glucuronate) (GUI1), EC 5.3.1.12
   D-glucuronate ⇌ D-Fructuronate  (cytosol)
   Genes: WP_000187441.1 or EC2866750_RS17995

16. Mannonate oxidoreductase (MANAO), EC 1.1.1.57
   D-Mannonate + NAD+ ⇌ D-Fructuronate + H+ + NADH  (cytosol)
   Genes: (WP_000527756.1 or EC2866750_RS24505 or WP_000848214.1 or EC2866750_RS07985) or WP_000208194.1

17. glucuronate isomerase (D-galacturonate) (GUI2), EC 5.3.1.12
   D-Galacturonate ⇌ D-Tagaturonate  (cytosol)
   Genes: EC2866750_RS17995 or WP_000187441.1

18. tagaturonate reductase (TAGURr), EC 1.1.1.58
   D-Altronate + NAD+ ⇌ H+ + NADH + D-Tagaturonate  (cytosol)
   Genes: EC2866750_RS07840 or WP_000854643.1

19. 3-keto-L-gulonate 6-phosphate decarboxylase (KG6PDC), EC 4.1.1.85
   3-keto-L-gulonate-6-phosphate + H+ → CO2 + L-Xylulose 5-phosphate  (cytosol)
   Genes: EC2866750_RS23970

20. L-ribulose-5-phosphate 3-epimerase (RB5PE), EC 5.1.3.22, 5.-.-.-
   L-Ribulose 5-phosphate ⇌ L-Xylulose 5-phosphate  (cytosol)
   Genes: 1116030.3.3828_38.peg

21. D-mannonate hydrolyase (MNNH), EC 4.2.1.8
   D-Mannonate → 2-Dehydro-3-deoxy-D-gluconate + H2O  (cytosol)
   Genes: WP_000438591.1 or EC2866750_RS24500

22. ATP:D-ribulose-5-phosphate 1-phosphotransferase (PRKIN), EC 2.7.1.19
   ATP + D-ribulose 5-phosphate(2-) ⇌ ADP + H+ + D-Ribulose 1,5-bisphosphate  (cytosol)
   Genes: WP_001463736.1 or EC2866750_RS24885

23. L-ribulose-phosphate 4-epimerase (RBP4E), EC 5.1.3.4
   L-Ribulose 5-phosphate ⇌ D-xylulose 5-phosphate(2-)  (cytosol)
   Genes: WP_000888642.1 or EC2866750_RS00295 or WP_001170846.1

24. Rhamnulokinase (RMK2), EC 2.7.1.5
   ATP + L-xylulose ⇌ ADP + H+ + L-Xylulose 1-phosphate  (cytosol)
   Genes: WP_000144035.1 or EC2866750_RS22325

25. UDP-glucose 4,6-hydro-lyase (UDP-4-dehydro-6-deoxy-D-glucose-forming) (UDPG46HL)
   UDPglucose ⇌ H2O + UDP-4-dehydro-6-deoxy-D-glucose  (cytosol)
   Genes: EC2866750_RS24500 or WP_000438591.1

26. UDPglucoseNAD+ oxidoreductase (UDPGDr), EC 1.1.1.22
   H2O + 2 NAD+ + UDPglucose ⇌ 3 H+ + 2 NADH + UDP-D-glucuronate  (cytosol)
   Genes: WP_000704862.1 or EC2866750_RS10840

27. xylose isomerase (XYLI1), EC 5.3.1.5
   aldehydo-D-xylose ⇌ D-xylulose  (cytosol)
   Genes: (WP_001362098.1 or EC2866750_RS20475 or WP_001149592.1 or WP_001708307.1) or (EC2866750_RS22950 or WP_000790009.1)

28. 3-Dehydro-L-gulonate:NAD+ 2-oxidoreductase (3DGUR), EC 1.1.1.130
   3-dehydro-L-gulonate + NADP+ ⇌ (4R,5S)-4,5,6-trihydroxy-2,3-dioxohexanoate + H+ + NADPH  (cytosol)
   Genes: EC2866750_RS20530 or EC2866750_RS20530

29. 2,3 dioxo-L-gulonate reductase (DOGULNR), EC 1.1.1.-
   (4R,5S)-4,5,6-trihydroxy-2,3-dioxohexanoate + H+ + NADH → 3-dehydro-L-gulonate + NAD+  (cytosol)
   Genes: EC2866750_RS20530 or EC2866750_RS20530

Genes: WP_001198699.1, EC2866750_RS20530, EC2866750_RS18545, EC2866750_RS15775, EC2866750_RS17990, EC2866750_RS21185, WP_000151734.1, EC2866750_RS00300, WP_001170686.1, EC2866750_RS10940, EC2866750_RS08395, EC2866750_RS26350, EC2866750_RS15770, WP_000603517.1, EC2866750_RS06725, WP_000853959.1, WP_000635545.1, WP_001295424.1, WP_000187441.1, EC2866750_RS17995, EC2866750_RS23970, WP_000013588.1, EC2866750_RS15460, WP_000527756.1, EC2866750_RS24505, WP_000848214.1, EC2866750_RS07985, WP_000208194.1, WP_000438591.1, EC2866750_RS24500, WP_001463736.1, EC2866750_RS24885, 1116030.3.3828_38.peg, WP_000888642.1, EC2866750_RS00295, WP_001170846.1, WP_000144035.1, EC2866750_RS22325, EC2866750_RS07840, WP_000854643.1, WP_000704862.1, EC2866750_RS10840, WP_001362098.1, EC2866750_RS20475, WP_001149592.1, WP_001708307.1, EC2866750_RS22950, WP_000790009.1